Cardiolipin Biosynthesis CL(18:4(6Z,9Z,12Z,15Z)/16:1(9Z)/14:0/18:4(6Z,9Z,12Z,15Z)) (SMP0297338)

Organism: Mus musculus
Category: Metabolite Pathway / Metabolic

Description:
Cardiolipin (CL) is an important component of the inner mitochondrial membrane where it constitutes about 20% of the total lipid composition. It is essential for the optimal function of numerous enzymes that are involved in mitochondrial energy metabolism (Wikipedia). Cardiolipin biosynthesis occurs mainly in the mitochondria, but there also exists an alternative synthesis route for CDP-diacylglycerol that takes place in the endoplasmic reticulum. This second route may supplement this pathway. All membrane-localized enzymes are coloured dark green in the image. First, dihydroxyacetone phosphate (or glycerone phosphate) from glycolysis is used by the cytosolic enzyme glycerol-3-phosphate dehydrogenase [NAD(+)] to synthesize sn-glycerol 3-phosphate. Second, the mitochondrial outer membrane enzyme glycerol-3-phosphate acyltransferase esterifies an acyl-group to the sn-1 position of sn-glycerol 3-phosphate to form 1-acyl-sn-glycerol 3-phosphate (lysophosphatidic acid or LPA). Third, the enzyme 1-acyl-sn-glycerol-3-phosphate acyltransferase converts LPA into phosphatidic acid (PA or 1,2-diacyl-sn-glycerol 3-phosphate) by esterifying an acyl-group to the sn-2 position of the glycerol backbone. PA is then transferred to the inner mitochondrial membrane to continue cardiolipin synthesis. Fourth, magnesium-dependent phosphatidate cytidylyltransferase catalyzes the conversion of PA into CDP-diacylglycerol. Fifth, CDP-diacylglycerol--glycerol-3-phosphate 3-phosphatidyltransferase synthesizes phosphatidylglycerophosphate (PGP). Sixth, phosphatidylglycerophosphatase and protein-tyrosine phosphatase dephosphorylates PGP to form phosphatidylglycerol (PG). Last, cardiolipin synthase catalyzes the synthesis of cardiolipin by transferring a phosphatidyl group from a second CDP-diacylglycerol to PG. It requires a divalent metal cation cofactor.

Reactions among these elements:
1. Dihydroxyacetone phosphate + NADH => Glycerol 3-phosphate + NAD; catalyst: Glycerol-3-phosphate dehydrogenase [NAD(+)], cytoplasmic (Gpd1)
2. Stearidonoyl-CoA + Glycerol 3-phosphate => Coenzyme A + LysoPA(18:4(6Z,9Z,12Z,15Z)/0:0); catalyst: Glycerol-3-phosphate acyltransferase (Gpam)

Proteins:
Glycerol-3-phosphate dehydrogenase [NAD(+)], cytoplasmic (Gpd1, P13707); Glycerol-3-phosphate dehydrogenase [NAD(+)], cytoplasmic (Gpd1, Q5DTS5); 1-Acyl-sn-glycerol-3-phosphate acyltransferase epsilon (Agpat5, Q9D1E8); 1-acyl-sn-glycerol-3-phosphate acyltransferase epsilon (Agpat5, Q8CGN6); Phosphatidate cytidylyltransferase 2 (Cds2, Q99L43); Phosphatidate cytidylyltransferase 2 (Cds2, Q6NSU1); CDP-diacylglycerol--glycerol-3-phosphate 3-phosphatidyltransferase, mitochondrial (Pgs1, Q8BHF7); CDP-diacylglycerol--glycerol-3-phosphate 3-phosphatidyltransferase, mitochondrial (Pgs1, Q8R4R7); Phosphatidylglycerophosphatase and protein-tyrosine phosphatase 1 (Ptpmt1, Q66GT5); Phosphatidylglycerophosphatase and protein-tyrosine phosphatase 1 (Ptpmt1, Q9D622); Glycerol-3-phosphate acyltransferase; Cardiolipin synthase

Genes in the diagram:
Gpam, Crls1

Metabolites:
Coenzyme A; Cytidine monophosphate; Cytidine triphosphate; Dihydroxyacetone phosphate; Glycerol 3-phosphate; Hydrogen Ion; LysoPA(18:4(6Z,9Z,12Z,15Z)/0:0); NAD; NADH; PA(18:4(6Z,9Z,12Z,15Z)/16:1(9Z)); Palmitoleyl-CoA; PG(16:0/16:0); Phosphate; Pyrophosphate; Stearidonoyl-CoA; Water

References:
PMID 3027100, PMID 3755721, PMID 3015943, PMID 1721057, PMID 16682971, PMID 16141072